One subsystem of SRR9220650.asm1 (Gibbons-Lab/2021_microbiome_course_data), a genome-scale metabolic model of an organism or community that the file does not name: 9 reactions and 11 genes.
The model file names no subsystems; reactions are grouped by the subsystem or pathway that their identifiers have in BiGG, VMH, KEGG or MetaCyc, so a group may be only a fragment of its pathway.

- Acetyl-CoA + Decanoyl CoA ⇌ 3-Oxododecanoyl-CoA + CoA in the cytosol. Acetyl CoA C acyltransferase  decanoyl CoA (EC 2.3.1.16), encoded by k141_107_6.
- Acetyl-CoA + Dodecanoyl CoA n C120CoA ⇌ 3-Oxotetradecanoyl-CoA + CoA in the cytosol. Acetyl CoA C acyltransferase  dodecanoyl CoA, encoded by k141_107_6.
- Decanoyl CoA + NAD+ ⇌ Trans-Dec-2-enoyl-CoA + H+ + NADH in the cytosol. Acyl CoA dehydrogenase  decanoyl CoA (EC 1.3.99.3), encoded by k141_146_120.
- Dodecanoyl CoA n C120CoA + NAD+ ⇌ H+ + NADH + Trans Dodec 2 enoyl CoA in the cytosol. Acyl CoA dehydrogenase  dodecanoyl CoA, encoded by k141_146_120.
- (S)-3-Hydroxydodecanoyl-CoA ⇌ H2O + Trans Dodec 2 enoyl CoA in the cytosol. 3 hydroxyacyl CoA dehydratase  3 hydroxydodecanoyl CoA (EC 4.2.1.17, 4.2.1.74), encoded by k141_137_45.
- NAD+ + Palmitoyl-CoA (n-C16:0CoA) ⇌ H+ + Trans-Hexadec-2-enoyl-CoA + NADH in the cytosol. Acyl-CoA dehydrogenase (hexadecanoyl-CoA), encoded by k141_105_284 or k141_146_120.
- S 3 Hydroxybutyryl CoA ⇌ Crotonoyl-CoA + H2O in the cytosol. 3 hydroxyacyl CoA dehydratase  3 hydroxybutanoyl CoA (EC 4.2.1.150, 4.2.1.17, 4.2.1.55), encoded by k141_137_45.
- 3-Hydroxy-2-methylpropanoate + NAD+ → H+ + S Methylmalonate semialdehyde + NADH in the cytosol. 3 hydroxyacyl CoA dehydrogenase, no gene assigned.
- Acetyl-CoA + 17 H+ + 6 Malonyl CoA + 12 NADPH → 6 CO2 + 7 CoA + 5 H2O + 12 NADP+ + Tetradecanoate (n-C14:0) in the cytosol. B-ketoacyl synthetase (n-C14:0) (EC 2.3.1.41), encoded by (k141_77_253 and k141_77_254 and k141_77_255 and k141_77_257 and k141_77_603) or (k141_142_80 and k141_146_270 and k141_77_253 and k141_77_254 and k141_77_255 and k141_77_257).

Subsystem: Lipids